Cardiolipin Biosynthesis CL(12:0/16:0/21:0/23:0) (SMP0265114)

Organism: Mus musculus
Category: Metabolite Pathway / Metabolic

Description
Cardiolipin (CL) is an important component of the inner mitochondrial membrane where it constitutes about 20% of the total lipid composition. It is essential for the optimal function of numerous enzymes that are involved in mitochondrial energy metabolism (Wikipedia). Cardiolipin biosynthesis occurs mainly in the mitochondria, but there also exists an alternative synthesis route for CDP-diacylglycerol that takes place in the endoplasmic reticulum. This second route may supplement this pathway. All membrane-localized enzymes are coloured dark green in the image. First, dihydroxyacetone phosphate (or glycerone phosphate) from glycolysis is used by the cytosolic enzyme glycerol-3-phosphate dehydrogenase [NAD(+)] to synthesize sn-glycerol 3-phosphate. Second, the mitochondrial outer membrane enzyme glycerol-3-phosphate acyltransferase esterifies an acyl-group to the sn-1 position of sn-glycerol 3-phosphate to form 1-acyl-sn-glycerol 3-phosphate (lysophosphatidic acid or LPA). Third, the enzyme 1-acyl-sn-glycerol-3-phosphate acyltransferase converts LPA into phosphatidic acid (PA or 1,2-diacyl-sn-glycerol 3-phosphate) by esterifying an acyl-group to the sn-2 position of the glycerol backbone. PA is then transferred to the inner mitochondrial membrane to continue cardiolipin synthesis. Fourth, magnesium-dependent phosphatidate cytidylyltransferase catalyzes the conversion of PA into CDP-diacylglycerol. Fifth, CDP-diacylglycerol--glycerol-3-phosphate 3-phosphatidyltransferase synthesizes phosphatidylglycerophosphate (PGP). Sixth, phosphatidylglycerophosphatase and protein-tyrosine phosphatase dephosphorylates PGP to form phosphatidylglycerol (PG). Last, cardiolipin synthase catalyzes the synthesis of cardiolipin by transferring a phosphatidyl group from a second CDP-diacylglycerol to PG. It requires a divalent metal cation cofactor.

References
PMID 3027100, PMID 3755721, PMID 3015943, PMID 1721057, PMID 16682971, PMID 16141072